# Cardiolipin Biosynthesis CL(a-13:0/a-25:0/i-16:0/i-24:0) (SMP0045131, PW046035)

Organism: Homo sapiens
Category: Disease

## Description
Cardiolipin (CL) is an important component of the inner mitochondrial membrane where it constitutes about 20% of the total lipid composition. It is essential for the optimal function of numerous enzymes that are involved in mitochondrial energy metabolism. (Wikipedia) Cardiolipin biosynthesis occurs mainly in the mitochondria, but there also exists an alternative synthesis route for CDP-diacylglycerol that takes place in the endoplasmic reticulum. This second route may supplement this pathway. All membrane-localized enzymes are coloured dark green in the image. First, dihydroxyacetone phosphate (or glycerone phosphate) from glycolysis is used by the cytosolic enzyme glycerol-3-phosphate dehydrogenase [NAD(+)] to synthesize sn-glycerol 3-phosphate. Second, the mitochondrial outer membrane enzyme glycerol-3-phosphate acyltransferase esterifies an acyl-group to the sn-1 position of sn-glycerol 3-phosphate to form 1-acyl-sn-glycerol 3-phosphate (lysophosphatidic acid or LPA). Third, the enzyme 1-acyl-sn-glycerol-3-phosphate acyltransferase converts LPA into phosphatidic acid (PA or 1,2-diacyl-sn-glycerol 3-phosphate) by esterifying an acyl-group to the sn-2 position of the glycerol backbone. PA is then transferred to the inner mitochondrial membrane to continue cardiolipin synthesis. Fourth, magnesium-dependent phosphatidate cytidylyltransferase catalyzes the conversion of PA into CDP-diacylglycerol. Fifth, CDP-diacylglycerol--glycerol-3-phosphate 3-phosphatidyltransferase synthesizes phosphatidylglycerophosphate (PGP). Sixth, phosphatidylglycerophosphatase and protein-tyrosine phosphatase dephosphorylates PGP to form phosphatidylglycerol (PG). Last, cardiolipin synthase catalyzes the synthesis of cardiolipin by transferring a phosphatidyl group from a second CDP-diacylglycerol to PG. It requires a divalent metal cation cofactor. Newly synthesized cardiolipins undergo remodeling, a process carried out by the enzyme tafazzin. A mutated tafazzin gene disrupts this post-synthetic remodeling and causes Barth syndrome (BTHS), an X-linked human disease (PMID: 16973164). BTHS patients seem to lack acyl specificity and consequently, many potential cardiolipin species can exist (PMID: 16226238).

## Steps
1. NADH + Dihydroxyacetone phosphate + Hydrogen Ion => NAD + Glycerol 3-phosphate; catalysed by Glycerol-3-phosphate dehydrogenase [NAD(+)], cytoplasmic (GPD1)
2. Anteisotridecanoyl-CoA + Glycerol 3-phosphate => Coenzyme A + LPA(a-13:0/0:0); catalysed by Glycerol-3-phosphate acyltransferase 1, mitochondrial (GPAM)
3. Anteisopentacosanoyl-CoA + LPA(a-13:0/0:0) => Coenzyme A + PA(a-13:0/a-25:0); catalysed by 1-acyl-sn-glycerol-3-phosphate acyltransferase epsilon (AGPAT5)
4. Cytidine triphosphate + PA(a-13:0/a-25:0) => CDP-DG(a-13:0/a-25:0) + Pyrophosphate; catalysed by Phosphatidate cytidylyltransferase 2 (CDS2); EC 2.7.7.41
5. CDP-DG(a-13:0/a-25:0) + Glycerol 3-phosphate => PGP(a-13:0/a-25:0) + Cytidine monophosphate; catalysed by CDP-diacylglycerol--glycerol-3-phosphate 3-phosphatidyltransferase, mitochondrial (PGS1); EC 2.7.8.5
6. PGP(a-13:0/a-25:0) + Water => PG(a-13:0/a-25:0) + Phosphate; catalysed by Phosphatidylglycerophosphatase and protein-tyrosine phosphatase 1 (PTPMT1)
7. CDP-DG(i-16:0/i-24:0) + PG(a-13:0/a-25:0) => Cytidine monophosphate + CL(a-13:0/a-25:0/i-16:0/i-24:0); catalysed by Cardiolipin synthase (CRLS1)

## Linked pathways
Glycolysis via Dihydroxyacetone phosphate

## Proteins
Phosphatidate cytidylyltransferase 2 (CDS2, O95674); Cardiolipin synthase (CRLS1, Q9UJA2); CDP-diacylglycerol--glycerol-3-phosphate 3-phosphatidyltransferase, mitochondrial (PGS1, Q32NB8); Glycerol-3-phosphate acyltransferase 1, mitochondrial (GPAM, Q9HCL2); Glycerol-3-phosphate dehydrogenase [NAD(+)], cytoplasmic (GPD1, P21695); Phosphatidylglycerophosphatase and protein-tyrosine phosphatase 1 (PTPMT1, Q8WUK0); 1-acyl-sn-glycerol-3-phosphate acyltransferase epsilon (AGPAT5, Q9NUQ2)

## Metabolites
Anteisopentacosanoyl-CoA; Anteisotridecanoyl-CoA; CDP-DG(a-13:0/a-25:0); CDP-DG(i-16:0/i-24:0); CL(a-13:0/a-25:0/i-16:0/i-24:0); Coenzyme A; Cytidine monophosphate; Cytidine triphosphate; Dihydroxyacetone phosphate; Glycerol 3-phosphate; Hydrogen Ion; LPA(a-13:0/0:0); NAD; NADH; PA(a-13:0/a-25:0); PG(a-13:0/a-25:0); PGP(a-13:0/a-25:0); Phosphate; Pyrophosphate; Water

## References
PMID 16678169, PMID 21173190, PMID 22409430, PMID 18238778, PMID 16460752, PMID 24549054, PMID 7772607, PMID 14702039, PMID 17974005